One subsystem of 1496.32061.PATRIC.KEGGprot.bhi (csbl/cdifficile_diet_interactions), a genome-scale metabolic model of an organism or community that the file does not name: 20 reactions and 32 genes.
The model file names no subsystems; reactions are grouped by the subsystem or pathway that their identifiers have in BiGG, VMH, KEGG or MetaCyc, so a group may be only a fragment of its pathway.
Gene identifiers with a prefix, such as pdc:CDIF630_02014, appear to be sequence matches in KEGG and can belong to other species.

reaction | equation | compartment | EC | gene rule | PMID
L-O-Phosphoserine phosphohydrolase | phosphoserine + H2O => L-Serine + Phosphate | cytosol | 3.1.3.3 | pdc:CDIF630_02014 or fpl:Ferp_0598 | -
L-Serine Ammonia-Lyase | L-Serine => NH3 + Pyruvate | cytosol | 4.2.1.13, 4.3.1.17, 4.3.1.19 | cdf:CD630_25140 or cdf:CD630_32220 | -
Serine--Pyruvate Aminotransferase | Pyruvate + L-Serine <=> L-Alanine + Hydroxypyruvate | cytosol | 2.6.1.51 | cex:CSE_12940 or pcl:Pcal_1612 | -
Serine--Glyoxylate Aminotransferase | Glyoxalate + L-Serine <=> Hydroxypyruvate + Glycine | cytosol | 2.6.1.45 | cex:CSE_12940 or pcl:Pcal_1612 | -
Glycine Transaminase | Glyoxalate + L-Glutamate <=> 2-Oxoglutarate + Glycine | cytosol | 2.6.1.4, 2.6.1.44 | cex:CSE_12940 or pcl:Pcal_1612 | -
L-2,4-diaminobutyrate:2-oxoglutarate 4-aminotransferase | L-Glutamate + L-Aspartate4-semialdehyde <=> L-2,4-Diaminobutyrate + 2-Oxoglutarate | cytosol | 2.6.1.-, 2.6.1.76 | pbh:AAW51_2718 | -
5,10-Methylenetetrahydrofolate:glycine hydroxymethyltransferase | L-Serine + Tetrahydrofolate <=> H2O + Glycine + 5-10-Methylenetetrahydrofolate | cytosol | 2.1.2.1 | cdf:CD630_28340 or cdc:CD196_2568 | -
Rxn0-5234.M.Chlamyexp.L-Allo-Threonine | L-Allothreonine <=> Glycine + Acetaldehyde | cytosol | 4.1.2.48, 4.1.2.49, 4.1.2.5 | cdc:CD196_2431 | -
Threonine Aldolase | L-Threonine <=> Glycine + Acetaldehyde | cytosol | 4.1.2.5 | cdc:CD196_2431 | -
Phosphoglycerate Dehydrogenase | 3-Phosphoglycerate + NAD <=> 3-Phosphonooxypyruvate + NADH + H+ | cytosol | 1.1.1.95 | cdf:CD630_09950 or lku:APS55_04210 | -
Creatine amidinohydrolase | Creatine + H2O => Urea + Sarcosine | cytosol | 3.5.3.3 | cfn:CFAL_02435 or mamo:A6B35_32655 or apm:HIMB5_00002710 | -
R09800 | Ectoine + H2O <=> (2S)-2-acetamido-4-aminobutanoate | cytosol | 3.5.4.44 | bco:Bcell_3360 or keb:GXN75_13265 or amt:Amet_1194 or bkw:BkAM31D_11445 | -
ATP:L-homoserine O-phosphotransferase | L-Homoserine + ATP => O-Phospho-L-homoserine + ADP + H+ | cytosol | 2.7.1.39 | hsw:Hsw_PA0101 or cdc:CD196_1983 | -
O-Phospho-L-homoserine phospho-lyase (adding water) | H2O + O-Phospho-L-homoserine => Phosphate + L-Threonine | cytosol | 4.2.3.1, 4.2.99.2 | bcg:BCG9842_B3356 or cdc:CD196_1982 | -
L-Threonine:NAD+ oxidoreductase | L-Threonine + NAD <=> L-2-Amino-acetoacetate + NADH + H+ | cytosol | 1.1.1.103 | fek:C1H87_02770 | -
Homoserine Dehydrogenase | NAD + L-Homoserine <=> NADH + H+ + L-Aspartate4-semialdehyde | cytosol | 1.1.1.3 | cdc:CD196_1502 or cfu:CFU_2457 or cdc:CD196_1025 | -
Aspartate-Semialdehyde Dehydrogenase | 4-Phospho-L-aspartate + NADPH + H+ <=> L-Aspartate4-semialdehyde + NADP + Phosphate | cytosol | 1.2.1.11 | cdf:CD630_32240 or kci:CKCE_0405 | -
Homoserine Dehydrogenase | NADP + L-Homoserine <=> NADPH + H+ + L-Aspartate4-semialdehyde | cytosol | 1.1.1.3 | cdc:CD196_1502 or cfu:CFU_2457 or cdc:CD196_1025 | -
Aspartate Kinase | ATP + L-Aspartate <=> ADP + 4-Phospho-L-aspartate | cytosol | 2.7.2.4 | cdc:CD196_1185 or cdf:CD630_20540 | -
D-Serine Ammonia-Lyase | D-Serine => NH3 + Pyruvate | cytosol | 4.3.1.18 | ppr:PBPRA1270 | -

Subsystem: Glycine, serine and threonine metabolism